AGORA2 Helicobacter pylori 2018: Transport, periplasmatic
Organism: Helicobacter pylori 2018
205 reactions.
Reactions are grouped by the subsystem they have in other AGORA2 strains.

- 7-Aminoclonazepam [extracellular] <-> 7-Aminoclonazepam [periplasm]. 7-Aminoclonazepam diffusion extracellular to periplasm, no gene assigned.
- 7-Aminoclonazepam [periplasm] <-> 7-Aminoclonazepam [cytoplasm]. 7-Aminoclonazepam transport, reversible, hypothetical reaction, periplasmatic, no gene assigned.
- Acetoacetate [extracellular] <-> Acetoacetate [periplasm]. acetoacetate diffusion extracellular to periplasm, no gene assigned.
- Acetoacetate [periplasm] + H+ [periplasm] <-> Acetoacetate [cytoplasm] + H+ [cytoplasm]. Acetoacetate Transport via Proton Symport, periplasmatic, no gene assigned.
- Acetate [extracellular] <-> Acetate [periplasm]. acetate diffusion extracellular to periplasm, no gene assigned.
- Acetate [periplasm] <-> Acetate [cytoplasm]. acetate transporter, periplasmatic, no gene assigned.
- Adenine [extracellular] <-> Adenine [periplasm]. Adenine diffusion extracellular to periplasm, no gene assigned.
- Adenosylcobalamin [extracellular] <-> Adenosylcobalamin [periplasm]. Adenosylcobalamin diffusion extracellular to periplasm, no gene assigned.
- Adenosylcobalamin [periplasm] + ATP [cytoplasm] + H2O [cytoplasm] -> Adenosylcobalamin [cytoplasm] + ADP [cytoplasm] + H+ [cytoplasm] + phosphate [cytoplasm]. Adenosylcobalamin transport via ABC system, periplasmatic, no gene assigned.
- 2-Oxoglutarate [extracellular] <-> 2-Oxoglutarate [periplasm]. 2-Oxoglutarate diffusion extracellular to periplasm, no gene assigned.
- 2-Oxoglutarate [periplasm] + H+ [periplasm] <-> 2-Oxoglutarate [cytoplasm] + H+ [cytoplasm]. 2-oxoglutarate reversible transport via symport, periplasmatic, no gene assigned.
- L-alanyl-L-aspartate [extracellular] <-> L-alanyl-L-aspartate [periplasm]. L-alanyl-L-aspartate diffusion extracellular to periplasm, no gene assigned.
- L-alanyl-L-aspartate [periplasm] + ATP [cytoplasm] + H2O [cytoplasm] -> ADP [cytoplasm] + L-alanyl-L-aspartate [cytoplasm] + H+ [cytoplasm] + phosphate [cytoplasm]. L-alanyl-L-aspartate transport via ABC system, periplasmatic, no gene assigned.
- L-alanyl-L-glutamine [extracellular] <-> L-alanyl-L-glutamine [periplasm]. L-alanyl-L-glutamine diffusion extracellular to periplasm, no gene assigned.
- L-alanyl-L-glutamine [periplasm] + ATP [cytoplasm] + H2O [cytoplasm] -> ADP [cytoplasm] + L-alanyl-L-glutamine [cytoplasm] + H+ [cytoplasm] + phosphate [cytoplasm]. L-alanyl-L-glutamine transport via ABC system, periplasmatic, no gene assigned.
- L-alanyl-L-glutamate [extracellular] <-> L-alanyl-L-glutamate [periplasm]. L-alanyl-L-glutamate diffusion extracellular to periplasm, no gene assigned.
- L-alanyl-L-glutamate [periplasm] + ATP [cytoplasm] + H2O [cytoplasm] -> ADP [cytoplasm] + L-alanyl-L-glutamate [cytoplasm] + H+ [cytoplasm] + phosphate [cytoplasm]. L-alanyl-L-glutamate transport via ABC system, periplasmatic, no gene assigned.
- L-alanylglycine [extracellular] <-> L-alanylglycine [periplasm]. L-alanylglycine diffusion extracellular to periplasm, no gene assigned.
- L-alanylglycine [periplasm] + ATP [cytoplasm] + H2O [cytoplasm] -> ADP [cytoplasm] + L-alanylglycine [cytoplasm] + H+ [cytoplasm] + phosphate [cytoplasm]. L-alanylglycine transport via ABC system, periplasmatic, no gene assigned.
- L-alanyl-L-histidine [extracellular] <-> L-alanyl-L-histidine [periplasm]. L-alanyl-L-histidine diffusion extracellular to periplasm, no gene assigned.
- L-alanyl-L-histidine [periplasm] + ATP [cytoplasm] + H2O [cytoplasm] -> ADP [cytoplasm] + L-alanyl-L-histidine [cytoplasm] + H+ [cytoplasm] + phosphate [cytoplasm]. L-alanyl-L-histidine transport via ABC system, periplasmatic, no gene assigned.
- L-alanyl-L-leucine [extracellular] <-> L-alanyl-L-leucine [periplasm]. L-alanyl-L-leucine diffusion extracellular to periplasm, no gene assigned.
- L-alanyl-L-leucine [periplasm] + ATP [cytoplasm] + H2O [cytoplasm] -> ADP [cytoplasm] + L-alanyl-L-leucine [cytoplasm] + H+ [cytoplasm] + phosphate [cytoplasm]. L-alanyl-L-leucine transport via ABC system, periplasmatic, no gene assigned.
- L-alanyl-L-threonine [extracellular] <-> L-alanyl-L-threonine [periplasm]. L-alanyl-L-threonine diffusion extracellular to periplasm, no gene assigned.
- L-alanyl-L-threonine [periplasm] + ATP [cytoplasm] + H2O [cytoplasm] -> ADP [cytoplasm] + L-alanyl-L-threonine [cytoplasm] + H+ [cytoplasm] + phosphate [cytoplasm]. L-alanyl-L-threonine transport via ABC system, periplasmatic, no gene assigned.
- L-alanine [extracellular] <-> L-alanine [periplasm]. L-alanine diffusion extracellular to periplasm, no gene assigned.
- L-alanine [periplasm] + H+ [periplasm] <-> L-alanine [cytoplasm] + H+ [cytoplasm]. L-Alanine Reversible Transport via Proton Symport, periplasmatic, no gene assigned.
- 7-Amino Nitrozepam [extracellular] <-> 7-Amino Nitrozepam [periplasm]. 7-Amino Nitrozepam diffusion extracellular to periplasm, no gene assigned.
- 7-Amino Nitrozepam [periplasm] <-> 7-Amino Nitrozepam [cytoplasm]. 7-Amino Nitrozepam transport, reversible, hypothetical reaction, periplasmatic, no gene assigned.
- L-arginine [extracellular] <-> L-arginine [periplasm]. L-arginine diffusion extracellular to periplasm, no gene assigned.
- L-arginine [periplasm] + H+ [periplasm] -> L-arginine [cytoplasm] + H+ [cytoplasm]. L arginine transport in via proton symport, periplasmatic, no gene assigned.
- Biotin [extracellular] <-> Biotin [periplasm]. Biotin diffusion extracellular to periplasm, no gene assigned.
- Butyrate [extracellular] <-> Butyrate [periplasm]. butyrate diffusion extracellular to periplasm, no gene assigned.
- Butyrate [periplasm] + H+ [periplasm] <-> Butyrate [cytoplasm] + H+ [cytoplasm]. Butyrate Transport via Proton Symport, Reversible, periplasmatic, no gene assigned.
- Benzamide [periplasm] + H+ [periplasm] <-> Benzamide [cytoplasm] + H+ [cytoplasm]. Benzamide transport via proton symport, periplasm, no gene assigned.
- benzoate [cytoplasm] -> benzoate [periplasm]. beta-glucuronidase reaction product export Benzoate, periplasmatic, no gene assigned.
- benzoate [extracellular] <-> benzoate [periplasm]. benzoate diffusion extracellular to periplasm, no gene assigned.
- chenodeoxycholate [extracellular] <-> chenodeoxycholate [periplasm]. chenodeoxycholate diffusion extracellular to periplasm, no gene assigned.
- calcium(2+) [extracellular] <-> calcium(2+) [periplasm]. calcium(2+) diffusion extracellular to periplasm (EC 3.6.3.8), no gene assigned.
- calcium(2+) [periplasm] + H+ [cytoplasm] -> calcium(2+) [cytoplasm] + H+ [periplasm]. Calcium transport via proton antiport, irreversible, periplasmatic, no gene assigned.
- L-cysteinylglycine [extracellular] <-> L-cysteinylglycine [periplasm]. L-cysteinylglycine diffusion extracellular to periplasm, no gene assigned.
- ATP [cytoplasm] + L-cysteinylglycine [periplasm] + H2O [cytoplasm] -> ADP [cytoplasm] + L-cysteinylglycine [cytoplasm] + H+ [cytoplasm] + phosphate [cytoplasm]. L-cysteinylglycine transport via ABC system, periplasmatic, no gene assigned.
- Chloramphenicol [extracellular] <-> Chloramphenicol [periplasm]. Chloramphenicol diffusion extracellular to periplasm, no gene assigned.
- Chloramphenicol [periplasm] <-> Chloramphenicol [cytoplasm]. Chloramphenicol transport, reversible, hypothetical reaction, periplasmatic, no gene assigned.
- Cholate [extracellular] <-> Cholate [periplasm]. Cholate diffusion extracellular to periplasm, no gene assigned.
- Chloride [extracellular] <-> Chloride [periplasm]. Chloride diffusion extracellular to periplasm, no gene assigned.
- Chloride [periplasm] <-> Chloride [cytoplasm]. Major Facilitator(MFS) TCDB:2.A.1.14.6, periplasmatic, no gene assigned.
- CO2 [extracellular] <-> CO2 [periplasm]. carbon dioxide diffusion extracellular to periplasm, no gene assigned.
- CO2 [periplasm] <-> CO2 [cytoplasm]. CO2 Transporter via Diffusion, periplasmatic, no gene assigned.
- Co2+ [extracellular] <-> Co2+ [periplasm]. Co2+ diffusion extracellular to periplasm, no gene assigned.
- Co2+ [cytoplasm] <-> Co2+ [periplasm]. cobalt transport in/out via permease (no H+), periplasmatic, no gene assigned.
- Cu2+ [extracellular] <-> Cu2+ [periplasm]. Cu2+ diffusion extracellular to periplasm, no gene assigned.
- ATP [cytoplasm] + Cu2+ [periplasm] + H2O [cytoplasm] -> ADP [cytoplasm] + Cu2+ [cytoplasm] + H+ [cytoplasm] + phosphate [cytoplasm]. Copper transport via ABC system, periplasmatic, no gene assigned.
- L-cysteine [extracellular] <-> L-cysteine [periplasm]. L-cysteine diffusion extracellular to periplasm, no gene assigned.
- L-cysteine [periplasm] + H+ [periplasm] <-> L-cysteine [cytoplasm] + H+ [cytoplasm]. L-cysteine reversible transport via proton symport, periplasmatic, no gene assigned.
- Clonazepam [extracellular] <-> Clonazepam [periplasm]. Clonazepam diffusion extracellular to periplasm, no gene assigned.
- Clonazepam [periplasm] <-> Clonazepam [cytoplasm]. Clonazepam transport, reversible, hypothetical reaction, periplasmatic, no gene assigned.
- deoxycholic acid [extracellular] <-> deoxycholic acid [periplasm]. deoxycholic acid diffusion extracellular to periplasm, no gene assigned.
- glycochenodeoxycholate [extracellular] <-> glycochenodeoxycholate [periplasm]. glycochenodeoxycholate diffusion extracellular to periplasm, no gene assigned.
- Fe2+ [extracellular] <-> Fe2+ [periplasm]. Fe2+ diffusion extracellular to periplasm, no gene assigned.
- ATP [cytoplasm] + Fe2+ [periplasm] + H2O [cytoplasm] -> ADP [cytoplasm] + Fe2+ [cytoplasm] + H+ [cytoplasm] + phosphate [cytoplasm]. iron (II) transport via ABC system, periplasmatic, no gene assigned.
- Fe3+ [extracellular] <-> Fe3+ [periplasm]. Fe3+ diffusion extracellular to periplasm, no gene assigned.
- ATP [cytoplasm] + Fe3+ [periplasm] + H2O [cytoplasm] -> ADP [cytoplasm] + Fe3+ [cytoplasm] + H+ [cytoplasm] + phosphate [cytoplasm]. iron (III) transport via ABC system, periplasmatic (EC 3.6.3.30), no gene assigned.
- Folate [extracellular] <-> Folate [periplasm]. Folate diffusion extracellular to periplasm, no gene assigned.
- Folate [periplasm] + H+ [periplasm] <-> Folate [cytoplasm] + H+ [cytoplasm]. FOLt, periplasmatic, no gene assigned.
- D-Galactose [extracellular] <-> D-Galactose [periplasm]. D-Galactose diffusion extracellular to periplasm, no gene assigned.
- D-Galactose [periplasm] + 2 H+ [periplasm] <-> D-Galactose [cytoplasm] + 2 H+ [cytoplasm]. D-Galactose Transport via Proton Symport, periplasmatic, no gene assigned.
- glycocholate [extracellular] <-> glycocholate [periplasm]. Glycocholate diffusion extracellular to periplasm, no gene assigned.
- D-gluconate [extracellular] <-> D-gluconate [periplasm]. D-gluconate diffusion extracellular to periplasm, no gene assigned.
- D-gluconate [periplasm] + H+ [periplasm] <-> D-gluconate [cytoplasm] + H+ [cytoplasm]. D-gluconate transport via proton symport, reversible, periplasmatic, no gene assigned.
- D-glucose [extracellular] <-> D-glucose [periplasm]. D-glucose diffusion extracellular to periplasm, no gene assigned.
- D-glucose [periplasm] + H+ [periplasm] -> D-glucose [cytoplasm] + H+ [cytoplasm]. D-glucose transport in via proton symport, periplasmatic, no gene assigned.
- L-glutamine [extracellular] <-> L-glutamine [periplasm]. L-glutamine diffusion extracellular to periplasm, no gene assigned.
- ATP [cytoplasm] + L-glutamine [periplasm] + H2O [cytoplasm] -> ADP [cytoplasm] + L-glutamine [cytoplasm] + H+ [cytoplasm] + phosphate [cytoplasm]. L-glutamine transport via ABC system, periplasmatic (EC 3.6.3.21), no gene assigned.
- L-glutamate [extracellular] <-> L-glutamate [periplasm]. L-glutamate diffusion extracellular to periplasm, no gene assigned.
- L-glutamate [periplasm] + Sodium [periplasm] <-> L-glutamate [cytoplasm] + Sodium [cytoplasm]. Na+/glutamate symport (reversible), periplasmatic, no gene assigned.
- Glycyl-L-asparagine [extracellular] <-> Glycyl-L-asparagine [periplasm]. Glycyl-L-asparagine diffusion extracellular to periplasm, no gene assigned.
- ATP [cytoplasm] + Glycyl-L-asparagine [periplasm] + H2O [cytoplasm] -> ADP [cytoplasm] + Glycyl-L-asparagine [cytoplasm] + H+ [cytoplasm] + phosphate [cytoplasm]. Glycyl-L-asparagine transport via ABC system, periplasmatic, no gene assigned.
- Glycyl-L-aspartate [extracellular] <-> Glycyl-L-aspartate [periplasm]. Glycyl-L-aspartate diffusion extracellular to periplasm, no gene assigned.
- ATP [cytoplasm] + Glycyl-L-aspartate [periplasm] + H2O [cytoplasm] -> ADP [cytoplasm] + Glycyl-L-aspartate [cytoplasm] + H+ [cytoplasm] + phosphate [cytoplasm]. Glycyl-L-aspartate transport via ABC system, periplasmatic, no gene assigned.
- glycine betaine [extracellular] <-> glycine betaine [periplasm]. glycine betaine diffusion extracellular to periplasm, no gene assigned.
- ATP [cytoplasm] + glycine betaine [periplasm] + H2O [cytoplasm] -> ADP [cytoplasm] + glycine betaine [cytoplasm] + H+ [cytoplasm] + phosphate [cytoplasm]. Glycine betaine transport via ABC system, periplasmatic, no gene assigned.
- Gly-Cys [extracellular] <-> Gly-Cys [periplasm]. Gly-Cys diffusion extracellular to periplasm, no gene assigned.
- ATP [cytoplasm] + Gly-Cys [periplasm] + H2O [cytoplasm] -> ADP [cytoplasm] + Gly-Cys [cytoplasm] + H+ [cytoplasm] + phosphate [cytoplasm]. Gly-Cys ABC transporter, periplasmatic, no gene assigned.
- Glycerol [extracellular] <-> Glycerol [periplasm]. Glycerol diffusion extracellular to periplasm, no gene assigned.
- Glycerol [cytoplasm] <-> Glycerol [periplasm]. Glycerol Transport via Channel, periplasmatic, no gene assigned.
- Glycyl-L-glutamine [extracellular] <-> Glycyl-L-glutamine [periplasm]. Glycyl-L-glutamine diffusion extracellular to periplasm, no gene assigned.
- ATP [cytoplasm] + Glycyl-L-glutamine [periplasm] + H2O [cytoplasm] -> ADP [cytoplasm] + Glycyl-L-glutamine [cytoplasm] + H+ [cytoplasm] + phosphate [cytoplasm]. Glycyl-L-glutamine transport via ABC system, periplasmatic, no gene assigned.
- Glycyl-L-glutamate [extracellular] <-> Glycyl-L-glutamate [periplasm]. Glycyl-L-glutamate diffusion extracellular to periplasm, no gene assigned.
- ATP [cytoplasm] + Glycyl-L-glutamate [periplasm] + H2O [cytoplasm] -> ADP [cytoplasm] + Glycyl-L-glutamate [cytoplasm] + H+ [cytoplasm] + phosphate [cytoplasm]. Glycyl-L-glutamate transport via ABC system, periplasmatic, no gene assigned.
- Glycylleucine [extracellular] <-> Glycylleucine [periplasm]. Glycylleucine diffusion extracellular to periplasm, no gene assigned.
- Glycylleucine [periplasm] + H+ [periplasm] -> Glycylleucine [cytoplasm] + H+ [cytoplasm]. Transport of Glycylleucine by the Apical Pept1 Amino Acid Transporters, periplasmatic, no gene assigned.
- Glycyl-L-methionine [extracellular] <-> Glycyl-L-methionine [periplasm]. Glycyl-L-methionine diffusion extracellular to periplasm, no gene assigned.
- ATP [cytoplasm] + Glycyl-L-methionine [periplasm] + H2O [cytoplasm] -> ADP [cytoplasm] + Glycyl-L-methionine [cytoplasm] + H+ [cytoplasm] + phosphate [cytoplasm]. Glycyl-L-methionine transport via ABC system, periplasmatic, no gene assigned.
- Glycylphenylalanine [extracellular] <-> Glycylphenylalanine [periplasm]. Glycylphenylalanine diffusion extracellular to periplasm, no gene assigned.
- ATP [cytoplasm] + Glycylphenylalanine [periplasm] + H2O [cytoplasm] -> ADP [cytoplasm] + Glycylphenylalanine [cytoplasm] + H+ [cytoplasm] + phosphate [cytoplasm]. Glycyl-L-phenylalanine transport via ABC system, periplasmatic, no gene assigned.
- Glycylproline [extracellular] <-> Glycylproline [periplasm]. Glycylproline diffusion extracellular to periplasm, no gene assigned.
- ATP [cytoplasm] + Glycylproline [periplasm] + H2O [cytoplasm] -> ADP [cytoplasm] + Glycylproline [cytoplasm] + H+ [cytoplasm] + phosphate [cytoplasm]. Glycyl-L-proline transport via ABC system, periplasmatic, no gene assigned.
- Glycyl-L-tyrosine [extracellular] <-> Glycyl-L-tyrosine [periplasm]. Glycyl-L-tyrosine diffusion extracellular to periplasm, no gene assigned.
- ATP [cytoplasm] + Glycyl-L-tyrosine [periplasm] + H2O [cytoplasm] -> ADP [cytoplasm] + Glycyl-L-tyrosine [cytoplasm] + H+ [cytoplasm] + phosphate [cytoplasm]. Glycyl-L-tyrosine transport via ABC system, periplasmatic, no gene assigned.
- Glycine [extracellular] <-> Glycine [periplasm]. Glycine diffusion extracellular to periplasm, no gene assigned.
- H2O [extracellular] <-> H2O [periplasm]. Water diffusion extracellular to periplasm, no gene assigned.
- H2O [periplasm] <-> H2O [cytoplasm]. H2O Transport via Diffusion, periplasmatic, no gene assigned.
- Hydrogen sulfide [extracellular] <-> Hydrogen sulfide [periplasm]. Hydrogen sulfide diffusion extracellular to periplasm, no gene assigned.
- Hydrogen sulfide [periplasm] <-> Hydrogen sulfide [cytoplasm]. h2s transport (diffusion), periplasmatic, no gene assigned.
- L-histidine [extracellular] <-> L-histidine [periplasm]. L-histidine diffusion extracellular to periplasm, no gene assigned.
- H+ [periplasm] + L-histidine [periplasm] <-> H+ [cytoplasm] + L-histidine [cytoplasm]. L-histidine reversible transport via proton symport, periplasmatic, no gene assigned.
- Hypoxanthine [extracellular] <-> Hypoxanthine [periplasm]. Hypoxanthine diffusion extracellular to periplasm, no gene assigned.
- Hypoxanthine [periplasm] <-> Hypoxanthine [cytoplasm]. Hypoxanthine Transport, periplasmatic, no gene assigned.
- H+ [extracellular] <-> H+ [periplasm]. proton diffusion extracellular to periplasm, no gene assigned.
- L-isoleucine [extracellular] <-> L-isoleucine [periplasm]. L-isoleucine diffusion extracellular to periplasm, no gene assigned.
- H+ [periplasm] + L-isoleucine [periplasm] <-> H+ [cytoplasm] + L-isoleucine [cytoplasm]. L-isoleucine reversible transport via proton symport, periplasmatic, no gene assigned.
- potassium [extracellular] <-> potassium [periplasm]. potassium diffusion extracellular to periplasm, no gene assigned.
- potassium [periplasm] <-> potassium [cytoplasm]. potassium transport via uniport reversible (facilitated diffusion), periplasmatic, no gene assigned.
- H+ [periplasm] + potassium [periplasm] + Zinc [cytoplasm] <-> H+ [cytoplasm] + potassium [cytoplasm] + Zinc [periplasm]. ZN2t4, periplasmatic, no gene assigned.
- Zinc [extracellular] <-> Zinc [periplasm]. Zinc diffusion extracellular to periplasm, no gene assigned.
- L-lactate [extracellular] <-> L-lactate [periplasm]. L-lactate diffusion extracellular to periplasm, no gene assigned.
- H+ [periplasm] + L-lactate [periplasm] <-> H+ [cytoplasm] + L-lactate [cytoplasm]. L-Lactate Reversible Transport via Proton Symport, periplasmatic, no gene assigned.
- L-leucine [extracellular] <-> L-leucine [periplasm]. L-leucine diffusion extracellular to periplasm, no gene assigned.
- H+ [periplasm] + L-leucine [periplasm] <-> H+ [cytoplasm] + L-leucine [cytoplasm]. L-leucine reversible transport via proton symport, periplasmatic, no gene assigned.
- L-lysine [extracellular] <-> L-lysine [periplasm]. L-lysine diffusion extracellular to periplasm, no gene assigned.
- H+ [periplasm] + L-lysine [cytoplasm] <-> H+ [cytoplasm] + L-lysine [periplasm]. L-lysine transport out via proton antiport reversible, periplasmatic, no gene assigned.
- Glycodeoxycholic Acid [extracellular] <-> Glycodeoxycholic Acid [periplasm]. Glycodeoxycholic Acid diffusion extracellular to periplasm, no gene assigned.
- L-malate [extracellular] <-> L-malate [periplasm]. (S)-malate(2-) diffusion extracellular to periplasm, no gene assigned.
- L-malate [periplasm] + Sodium [periplasm] <-> L-malate [cytoplasm] + Sodium [cytoplasm]. na1[c]/malate symporter, periplasmatic, no gene assigned.
- H+ [periplasm] + L-malate [periplasm] <-> H+ [cytoplasm] + L-malate [cytoplasm]. L-malate reversible transport via proton symport, periplasmatic, no gene assigned.
- L-methionyl-L-alanine [extracellular] <-> L-methionyl-L-alanine [periplasm]. L-methionyl-L-alanine diffusion extracellular to periplasm, no gene assigned.
- ATP [cytoplasm] + H2O [cytoplasm] + L-methionyl-L-alanine [periplasm] -> ADP [cytoplasm] + H+ [cytoplasm] + L-methionyl-L-alanine [cytoplasm] + phosphate [cytoplasm]. L-methionyl-L-alanine transport via ABC system, periplasmatic, no gene assigned.
- L-methionine-R-sulfoxide [extracellular] <-> L-methionine-R-sulfoxide [periplasm]. L-methionine-R-sulfoxide diffusion extracellular to periplasm, no gene assigned.
- ATP [cytoplasm] + H2O [cytoplasm] + L-methionine-R-sulfoxide [periplasm] -> ADP [cytoplasm] + H+ [cytoplasm] + L-methionine-R-sulfoxide [cytoplasm] + phosphate [cytoplasm]. L-methionine R-oxide transport via ABC system, periplasmatic, no gene assigned.
- L-Methionine Sulfoxide [extracellular] <-> L-Methionine Sulfoxide [periplasm]. L-Methionine Sulfoxide diffusion extracellular to periplasm, no gene assigned.
- ATP [cytoplasm] + H2O [cytoplasm] + L-Methionine Sulfoxide [periplasm] -> ADP [cytoplasm] + H+ [cytoplasm] + L-Methionine Sulfoxide [cytoplasm] + phosphate [cytoplasm]. L-methionine S-oxide transport via ABC system, periplasmatic, no gene assigned.
- D-Methionine [extracellular] <-> D-Methionine [periplasm]. D-Methionine diffusion extracellular to periplasm, no gene assigned.
- ATP [cytoplasm] + H2O [cytoplasm] + D-Methionine [periplasm] -> ADP [cytoplasm] + H+ [cytoplasm] + D-Methionine [cytoplasm] + phosphate [cytoplasm]. D-methionine transport via ABC system, periplasmatic, no gene assigned.
- L-methionine [extracellular] <-> L-methionine [periplasm]. L-methionine diffusion extracellular to periplasm, no gene assigned.
- ATP [cytoplasm] + H2O [cytoplasm] + L-methionine [periplasm] -> ADP [cytoplasm] + H+ [cytoplasm] + L-methionine [cytoplasm] + phosphate [cytoplasm]. L-methionine transport via ABC system, periplasmatic, no gene assigned.
- magnesium [extracellular] <-> magnesium [periplasm]. magnesium diffusion extracellular to periplasm, no gene assigned.
- ATP [cytoplasm] + H2O [cytoplasm] + magnesium [periplasm] -> ADP [cytoplasm] + H+ [cytoplasm] + magnesium [cytoplasm] + phosphate [cytoplasm]. magnesium transport via ABC system, periplasmatic, no gene assigned.
- magnesium [cytoplasm] <-> magnesium [periplasm]. magnesium transport in/out via permease (no H+), periplasmatic, no gene assigned.
- Menaquinone 8 [cytoplasm] <-> Menaquinone 8 [periplasm]. Menaquinone Secretion/ Uptake (Menaquinone 8), periplasmatic, no gene assigned.
- Menaquinone 8 [extracellular] <-> Menaquinone 8 [periplasm]. Menaquinone 8 diffusion extracellular to periplasm, no gene assigned.
- Mn2+ [extracellular] <-> Mn2+ [periplasm]. Mn2+ diffusion extracellular to periplasm, no gene assigned.
- H+ [periplasm] + Mn2+ [periplasm] -> H+ [cytoplasm] + Mn2+ [cytoplasm]. manganese transport in via proton symport, periplasmatic, no gene assigned.
- Sodium [extracellular] <-> Sodium [periplasm]. Sodium diffusion extracellular to periplasm, no gene assigned.
- Nitrite [cytoplasm] -> Nitrite [periplasm]. nark, periplasmatic, no gene assigned.
- Nitrite [extracellular] <-> Nitrite [periplasm]. Nitrite diffusion extracellular to periplasm, no gene assigned.
- H+ [periplasm] + Sodium [cytoplasm] -> H+ [cytoplasm] + Sodium [periplasm]. sodium transport out via proton antiport, periplasmatic, no gene assigned.
- H+ [cytoplasm] + Nicotinamide [cytoplasm] <-> H+ [periplasm] + Nicotinamide [periplasm]. Nicotinamide transport by proton symport reversible, periplasmatic, no gene assigned.
- Nicotinamide [extracellular] <-> Nicotinamide [periplasm]. Nicotinamide diffusion extracellular to periplasm, no gene assigned.
- Nitrosochloramphenicol [extracellular] <-> Nitrosochloramphenicol [periplasm]. Nitrosochloramphenicol diffusion extracellular to periplasm, no gene assigned.
- Nitrosochloramphenicol [periplasm] <-> Nitrosochloramphenicol [cytoplasm]. Nitrosochloramphenicol transport, reversible, hypothetical reaction, periplasmatic, no gene assigned.
- Ammonium [periplasm] <-> Ammonium [cytoplasm]. Transport of Ammonium ion, periplasmatic, no gene assigned.
- Ammonium [extracellular] <-> Ammonium [periplasm]. Ammonium diffusion extracellular to periplasm, no gene assigned.
- nickel [extracellular] <-> nickel [periplasm]. nickel diffusion extracellular to periplasm, no gene assigned.
- ATP [cytoplasm] + H2O [cytoplasm] + nickel [periplasm] -> ADP [cytoplasm] + H+ [cytoplasm] + nickel [cytoplasm] + phosphate [cytoplasm]. nickel transport via ABC system, periplasmatic, no gene assigned.
- Nitrazepam, Benzalin, Neozepam [extracellular] <-> Nitrazepam, Benzalin, Neozepam [periplasm]. Nitrazepam, Benzalin, Neozepam diffusion extracellular to periplasm, no gene assigned.
- Nitrazepam, Benzalin, Neozepam [periplasm] <-> Nitrazepam, Benzalin, Neozepam [cytoplasm]. Nitrazepam transport, reversible, hypothetical reaction, periplasmatic, no gene assigned.
- O2 [periplasm] -> O2 [cytoplasm]. O2 transport in via diffusion, periplasmatic, no gene assigned.
- O2 [extracellular] <-> O2 [periplasm]. O2 diffusion extracellular to periplasm, no gene assigned.
- Protoheme [extracellular] <-> Protoheme [periplasm]. Protoheme diffusion extracellular to periplasm, no gene assigned.
- ATP [cytoplasm] + H2O [cytoplasm] + Protoheme [periplasm] -> ADP [cytoplasm] + H+ [cytoplasm] + Protoheme [cytoplasm] + phosphate [cytoplasm]. Heme transport via ABC system, periplasmatic, no gene assigned.
- L-phenylalanine [extracellular] <-> L-phenylalanine [periplasm]. L-phenylalanine diffusion extracellular to periplasm, no gene assigned.
- H+ [periplasm] + L-phenylalanine [periplasm] <-> H+ [cytoplasm] + L-phenylalanine [cytoplasm]. L-phenylalanine reversible transport via proton symport, periplasmatic, no gene assigned.
- Pimelate [extracellular] <-> Pimelate [periplasm]. Pimelate diffusion extracellular to periplasm, no gene assigned.
- Pimelate [periplasm] <-> Pimelate [cytoplasm]. pimelate transport via diffusion, reversible, periplasmatic, no gene assigned.
- H+ [periplasm] + phosphate [periplasm] <-> H+ [cytoplasm] + phosphate [cytoplasm]. Transport of Orthophosphate, periplasmatic, no gene assigned.
- phosphate [extracellular] <-> phosphate [periplasm]. hydrogenphosphate diffusion extracellular to periplasm, no gene assigned.
- (R)-Pantothenate [extracellular] <-> (R)-Pantothenate [periplasm]. (R)-Pantothenate diffusion extracellular to periplasm, no gene assigned.
- Sodium [periplasm] + (R)-Pantothenate [periplasm] -> Sodium [cytoplasm] + (R)-Pantothenate [cytoplasm]. Pantothenate sodium symporter, periplasmatic, no gene assigned.
- H+ [cytoplasm] + Diphosphate [cytoplasm] -> H+ [periplasm] + Diphosphate [periplasm]. Diphosphate export via proton symport, periplasmatic, no gene assigned.
- Diphosphate [extracellular] <-> Diphosphate [periplasm]. Diphosphate diffusion extracellular to periplasm, no gene assigned.
- L-proline [extracellular] <-> L-proline [periplasm]. L-proline diffusion extracellular to periplasm, no gene assigned.
- L-proline [periplasm] <-> L-proline [cytoplasm]. Transport of Proline via Pat4, periplasmatic, no gene assigned.
- ATP [cytoplasm] + H2O [cytoplasm] + L-proline [periplasm] -> ADP [cytoplasm] + H+ [cytoplasm] + phosphate [cytoplasm] + L-proline [cytoplasm]. L-proline transport via ABC system, periplasmatic, no gene assigned.
- H+ [periplasm] + L-proline [periplasm] -> H+ [cytoplasm] + L-proline [cytoplasm]. L proline transport in via proton symport, periplasmatic, no gene assigned.
- Sodium [periplasm] + L-proline [periplasm] -> Sodium [cytoplasm] + L-proline [cytoplasm]. Na+/Proline-L Symporter, periplasmatic, no gene assigned.
- Putrescine [extracellular] <-> Putrescine [periplasm]. Putrescine diffusion extracellular to periplasm, no gene assigned.
- H+ [periplasm] + Putrescine [periplasm] -> H+ [cytoplasm] + Putrescine [cytoplasm]. putrescine transport in via proton symport, periplasmatic, no gene assigned.
- Pyridoxine [extracellular] <-> Pyridoxine [periplasm]. Pyridoxine diffusion extracellular to periplasm, no gene assigned.
- ATP [cytoplasm] + H2O [cytoplasm] + Pyridoxine [periplasm] -> ADP [cytoplasm] + H+ [cytoplasm] + phosphate [cytoplasm] + Pyridoxine [cytoplasm]. Pyridoxine transport via ECF transporter, periplasmatic, no gene assigned.
- Pyruvate [extracellular] <-> Pyruvate [periplasm]. pyruvate diffusion extracellular to periplasm, no gene assigned.
- H+ [periplasm] + Pyruvate [periplasm] <-> H+ [cytoplasm] + Pyruvate [cytoplasm]. Transport of Pyruvate Reversible via Proton Symport, periplasmatic, no gene assigned.
- Riboflavin [extracellular] <-> Riboflavin [periplasm]. Riboflavin diffusion extracellular to periplasm, no gene assigned.
- H+ [periplasm] + Riboflavin [periplasm] <-> H+ [cytoplasm] + Riboflavin [cytoplasm]. riboflavin transport in via proton symport reversible, periplasmatic, no gene assigned.
- L-serine [extracellular] <-> L-serine [periplasm]. L-serine diffusion extracellular to periplasm, no gene assigned.
- H+ [periplasm] + L-serine [periplasm] -> H+ [cytoplasm] + L-serine [cytoplasm]. Major Facilitator (Mfs) Tcdb:2.A.18.8.1, periplasmatic, no gene assigned.
- L-serine [periplasm] <-> L-serine [cytoplasm]. Major Facilitator (Mfs) Tcdb:2.A.1.44.1, periplasmatic, no gene assigned.
- sulfate [extracellular] <-> sulfate [periplasm]. sulfate diffusion extracellular to periplasm, no gene assigned.
- H+ [periplasm] + sulfate [periplasm] <-> H+ [cytoplasm] + sulfate [cytoplasm]. sulfate transport in via proton symport, periplasmatic, no gene assigned.
- Spermidine [extracellular] <-> Spermidine [periplasm]. Spermidine diffusion extracellular to periplasm, no gene assigned.
- ATP [cytoplasm] + H2O [cytoplasm] + Spermidine [periplasm] -> ADP [cytoplasm] + H+ [cytoplasm] + phosphate [cytoplasm] + Spermidine [cytoplasm]. spermidine transport via ABC system, periplasmatic (EC 3.6.3.31), no gene assigned.
- Succinate [extracellular] <-> Succinate [periplasm]. Succinate diffusion extracellular to periplasm, no gene assigned.
- H+ [periplasm] + Succinate [periplasm] <-> H+ [cytoplasm] + Succinate [cytoplasm]. succinate transport via proton symport, periplasmatic, no gene assigned.
- Taurine [extracellular] <-> Taurine [periplasm]. Taurine diffusion extracellular to periplasm, no gene assigned.
- taurocholate [extracellular] <-> taurocholate [periplasm]. Taurocholate diffusion extracellular to periplasm, no gene assigned.
- taurochenodeoxycholate [extracellular] <-> taurochenodeoxycholate [periplasm]. taurochenodeoxycholate diffusion extracellular to periplasm, no gene assigned.
- Taurodeoxycholic acid [extracellular] <-> Taurodeoxycholic acid [periplasm]. Taurodeoxycholic acid diffusion extracellular to periplasm, no gene assigned.
- Thiamin [extracellular] <-> Thiamin [periplasm]. Thiamin diffusion extracellular to periplasm, no gene assigned.
- H+ [cytoplasm] + Thiamin [periplasm] <-> H+ [periplasm] + Thiamin [cytoplasm]. Thiamine Transport in via Proton Antiport, periplasmatic, no gene assigned.
- Thymidine [extracellular] <-> Thymidine [periplasm]. Thymidine diffusion extracellular to periplasm, no gene assigned.
- H+ [periplasm] + Thymidine [periplasm] <-> H+ [cytoplasm] + Thymidine [cytoplasm]. Thymidine Transport in via Proton Symport Reversible, periplasmatic, no gene assigned.
- Urea [extracellular] <-> Urea [periplasm]. Urea diffusion extracellular to periplasm, no gene assigned.
- Urea [periplasm] <-> Urea [cytoplasm]. Urea Transport via Facilitate Diffusion, periplasmatic, no gene assigned.
- L-valine [extracellular] <-> L-valine [periplasm]. L-valine diffusion extracellular to periplasm, no gene assigned.
- H+ [periplasm] + L-valine [periplasm] <-> H+ [cytoplasm] + L-valine [cytoplasm]. L-valine reversible transport via proton symport, periplasmatic, no gene assigned.